Metabolic pathways - Streptococcus thermophilus LMG 18311 (part 3 of 4)
KEGG pathway stl01100
Organism: Streptococcus thermophilus LMG 18311 (Prokaryotes > Bacteria > Bacilli > Streptococcus)
Projected from a reference pathway through KEGG orthologs, so not all of it need apply to this organism.

Further reactions
D-Glycerate <=> 2-Phospho-D-glycerate. D-Glycerate + ATP <=> 2-Phospho-D-glycerate + ADP (R08572, EC 2.7.1.165). Catalysed by glycerate 2-kinase: grk (stu0633).
alpha-D-Glucose 6-phosphate <=> beta-D-Glucose 6-phosphate (R02739, EC 5.3.1.9). Catalysed by glucose-6-phosphate isomerase: pgi.
L-Glutamate <=> L-Glutamyl-tRNA(Glu). tRNA(Glu) + L-Glutamate + ATP <=> L-Glutamyl-tRNA(Glu) + Diphosphate + AMP (R05578, EC 6.1.1.24). Catalysed by nondiscriminating glutamyl-tRNA synthetase: gltX (stu1814).
Protoporphyrin <=> Heme. Protoporphyrin + Fe2+ <=> Heme + 2 H+ (R00310, EC 4.98.1.1). Catalysed by protoporphyrin/coproporphyrin ferrochelatase: stu0934, stu0935.
2-Phosphoglycolate <=> Glycolate. 2-Phosphoglycolate + H2O <=> Glycolate + Orthophosphate (R01334, EC 3.1.3.18). Catalysed by phosphoglycolate phosphatase: stu0942; phosphoglycolate phosphatase: stu0217.
Glycine <=> Ammonia. Glycine + Tetrahydrofolate + NAD+ <=> 5,10-Methylenetetrahydrofolate + Ammonia + CO2 + NADH + H+ (R01221, EC 1.4.1.27). Catalysed by dihydrolipoyl dehydrogenase: acoL (stu1048).
Uridine <=> alpha-D-Ribose 1-phosphate. Uridine + Orthophosphate <=> Uracil + alpha-D-Ribose 1-phosphate (R01876, EC 2.4.2.2). Catalysed by pyrimidine-nucleoside phosphorylase: stu0801, stu0802, stu0803, stu0804.
5-Amino-6-(5'-phospho-D-ribitylamino)uracil <=> 5-Amino-6-(1-D-ribitylamino)uracil. 5-Amino-6-(5'-phospho-D-ribitylamino)uracil + H2O <=> 5-Amino-6-(1-D-ribitylamino)uracil + Orthophosphate (R07280, EC 3.1.3.104). Catalysed by 5-amino-6-(5-phospho-D-ribitylamino)uracil phosphatase: stu0335.
Riboflavin <=> FMN. ATP + Riboflavin <=> ADP + FMN (R00549, EC 2.7.1.26). Catalysed by riboflavin kinase / FMN adenylyltransferase: ribC (stu0996).
FMN <=> FAD. ATP + FMN <=> Diphosphate + FAD (R00161, EC 2.7.7.2). Catalysed by riboflavin kinase / FMN adenylyltransferase: ribC.
Adenylyl-[sulfur-carrier protein] <=> Thiocarboxy-[sulfur-carrier protein]. [Enzyme]-S-sulfanylcysteine + Adenylyl-[sulfur-carrier protein] + Reduced acceptor <=> AMP + Thiocarboxy-[sulfur-carrier protein] + [Enzyme]-cysteine + Acceptor (R07461, EC 2.8.1.4). Catalysed by tRNA uracil 4-sulfurtransferase: thiI (stu0412).
Coproporphyrin III <=> Fe-coproporphyrin III. Fe-coproporphyrin III + 2 H+ <=> Coproporphyrin III + Fe2+ (R11329, EC 4.99.1.9). Catalysed by protoporphyrin/coproporphyrin ferrochelatase: stu0934, stu0935.
Nicotinate D-ribonucleotide <=> Deamino-NAD+. ATP + Nicotinate D-ribonucleotide <=> Diphosphate + Deamino-NAD+ (R03005, EC 2.7.7.1, 2.7.7.18). Catalysed by nicotinate-nucleotide adenylyltransferase: stu1619; HTH-type transcriptional regulator, transcriptional repressor of NAD biosynthesis genes: nadR (stu0429).
Deamino-NAD+ <=> NAD+. ATP + Deamino-NAD+ + Ammonia <=> AMP + Diphosphate + NAD+ (R00189, EC 6.3.1.5). Catalysed by NAD+ synthase: nadE (stu0227).
Oxaloacetate + Propanoyl-CoA <=> 2-Methylcitrate. 2-Methylcitrate + CoA <=> Propanoyl-CoA + Oxaloacetate + H2O (R00931, EC 2.3.3.5). Catalysed by 2-methylcitrate synthase: gltA.
(Z)-But-2-ene-1,2,3-tricarboxylate <=> (2S,3R)-3-Hydroxybutane-1,2,3-tricarboxylate. (2S,3R)-3-Hydroxybutane-1,2,3-tricarboxylate <=> (Z)-But-2-ene-1,2,3-tricarboxylate + H2O (R04425, EC 4.2.1.99). Catalysed by aconitate hydratase A / 2-methylisocitrate dehydratase: citB.
L-Leucine <=> 4-Methyl-2-oxopentanoate. L-Leucine + 2-Oxoglutarate <=> 4-Methyl-2-oxopentanoate + L-Glutamate (R01090, EC 2.6.1.42). Catalysed by branched-chain amino acid aminotransferase: bcaT.
Enzyme N6-(dihydrolipoyl)lysine <=> Enzyme N6-(lipoyl)lysine. Enzyme N6-(dihydrolipoyl)lysine + NAD+ <=> Enzyme N6-(lipoyl)lysine + NADH + H+ (R07618, EC 1.8.1.4). Catalysed by dihydrolipoyl dehydrogenase: acoL.
D-Fructose 6-phosphate <=> D-Mannose 6-phosphate. D-Mannose 6-phosphate <=> D-Fructose 6-phosphate (R00772, EC 5.3.1.8). Catalysed by mannose-6-phosphate isomerase: stu1358, stu1359, pmi1 (stu1732).
Pyruvate <=> L-Alanine. L-Alanine + 2-Oxoglutarate <=> Pyruvate + L-Glutamate (R00258, EC 2.6.1.2). Catalysed by alanine-synthesizing transaminase: aspC2 (stu1636).
Anthraniloyl-CoA <=> 2-Methylquinolin-4-ol. Anthraniloyl-CoA + 2 Malonyl-CoA <=> 2-Methylquinolin-4-ol + 3 CO2 + 3 CoA (R12049, EC 2.3.1.-). Catalysed by acyl carrier protein: acpP1 (stu0029), acpP2 (stu0384).
Indoleglycerol phosphate <=> Indole. Indoleglycerol phosphate <=> Indole + D-Glyceraldehyde 3-phosphate (R02340, EC 4.2.1.20). Catalysed by tryptophan synthase alpha chain: trpA; tryptophan synthase beta chain: trpB.
2-Dehydropantoate <=> (R)-Pantoate. (R)-Pantoate + NADP+ <=> 2-Dehydropantoate + NADPH + H+ (R02472, EC 1.1.1.169). Catalysed by 2-dehydropantoate 2-reductase: panE (stu0092).
5,10-Methylenetetrahydrofolate <=> 5-Methyltetrahydrofolate. 5-Methyltetrahydrofolate + NAD+ <=> 5,10-Methylenetetrahydrofolate + NADH + H+ (R07168, EC 1.5.1.54). Catalysed by methylenetetrahydrofolate reductase (NADH): metF (stu0786).
2-Oxo-3-hydroxy-4-phosphobutanoate <=> O-Phospho-4-hydroxy-L-threonine. O-Phospho-4-hydroxy-L-threonine + 2-Oxoglutarate <=> 2-Oxo-3-hydroxy-4-phosphobutanoate + L-Glutamate (R05085, EC 2.6.1.52). Catalysed by phosphoserine aminotransferase: serC.
D-Glyceraldehyde 3-phosphate <=> 3-Phospho-D-glycerate. D-Glyceraldehyde 3-phosphate + NADP+ + H2O <=> 3-Phospho-D-glycerate + NADPH + H+ (R01058, EC 1.2.1.9). Catalysed by glyceraldehyde-3-phosphate dehydrogenase (NADP+): gapN (stu1263).
Thiamin monophosphate <=> Thiamine. Thiamin monophosphate + H2O <=> Thiamine + Orthophosphate (R02135, EC 3.1.3.100). Catalysed by ribosome biogenesis GTPase / thiamine phosphate phosphatase: stu1798.
Thiamine <=> Thiamin diphosphate. ATP + Thiamine <=> AMP + Thiamin diphosphate (R00619, EC 2.7.6.2). Catalysed by thiamine pyrophosphokinase: stu1796.
L-Histidine <=> Urocanate. L-Histidine <=> Urocanate + Ammonia (R01168, EC 4.3.1.3). Catalysed by histidine ammonia-lyase: hutH (stu1313).
Urocanate <=> 4-Imidazolone-5-propanoate. 4-Imidazolone-5-propanoate <=> Urocanate + H2O (R02914, EC 4.2.1.49). Catalysed by urocanate hydratase: hutU (stu1315).
L-Threonine <=> 2-Oxobutanoate. L-Threonine <=> 2-Oxobutanoate + Ammonia (R00996, EC 4.3.1.19). Catalysed by threonine dehydratase: ilvA (stu0150).
7,8-Dihydroneopterin 3'-triphosphate <=> 6-Pyruvoyltetrahydropterin. 7,8-Dihydroneopterin 3'-triphosphate <=> 6-Pyruvoyltetrahydropterin + Triphosphate (R04286, EC 4.2.3.12). Catalysed by 6-pyruvoyltetrahydropterin/6-carboxytetrahydropterin synthase: ptpS.
Ammonia <=> L-Glutamine. ATP + L-Glutamate + Ammonia <=> ADP + Orthophosphate + L-Glutamine (R00253, EC 6.3.1.2). Catalysed by glutamine synthetase: gnlA (stu1776).
O-Phospho-L-homoserine <=> L-Threonine. O-Phospho-L-homoserine + H2O <=> L-Threonine + Orthophosphate (R01466, EC 4.2.3.1). Catalysed by threonine synthase: thrC (stu1878).
L-Serine <=> Pyruvate. L-Serine <=> Pyruvate + Ammonia (R00220, EC 4.3.1.17, 4.3.1.19). Catalysed by L-serine dehydratase: sdaB (stu1316), sdaA (stu1317); threonine dehydratase: ilvA.
Decaprenol phosphate + UDP-N-acetyl-D-glucosamine <=> GlcNAc-pyrophosphoryldecaprenol. UDP-N-acetyl-D-glucosamine + Decaprenol phosphate <=> UMP + GlcNAc-pyrophosphoryldecaprenol (R12075, EC 2.7.8.35). Catalysed by UDP-GlcNAc:undecaprenyl-phosphate/decaprenyl-phosphate GlcNAc-1-phosphate transferase: rgpG (stu0163).
S-Adenosyl-L-homocysteine <=> L-Homocysteine. S-Adenosyl-L-homocysteine + H2O <=> Adenosine + L-Homocysteine (R00192, EC 3.13.2.1). Catalysed by adenosylhomocysteinase: stu0293.
1D-myo-Inositol 3-phosphate <=> myo-Inositol. 1D-myo-Inositol 3-phosphate + H2O <=> myo-Inositol + Orthophosphate (R01187, EC 3.1.3.25). Catalysed by myo-inositol-1(or 4)-monophosphatase: suhB (stu0999).
Agmatine <=> Putrescine. Agmatine + H2O <=> Putrescine + Urea (R01157, EC 3.5.3.11). Catalysed by agmatinase: speB (stu0921).
Dihydrolipoylprotein <=> Lipoylprotein. Dihydrolipoylprotein + NAD+ <=> Lipoylprotein + NADH + H+ (R03815, EC 1.8.1.4). Catalysed by dihydrolipoyl dehydrogenase: acoL.
1-Acyl-sn-glycerol 3-phosphate <=> Phosphatidate. Phosphatidate + CoA <=> 1-Acyl-sn-glycerol 3-phosphate + Acyl-CoA (R02241, EC 2.3.1.51). Catalysed by 1-acyl-sn-glycerol-3-phosphate acyltransferase: stu1563.
(S)-1-Pyrroline-5-carboxylate <=> L-Proline. L-Proline + NAD+ <=> (S)-1-Pyrroline-5-carboxylate + NADH + H+ (R01248, EC 1.5.1.2). Catalysed by pyrroline-5-carboxylate reductase: proC.
Prephenate <=> 3-(4-Hydroxyphenyl)pyruvate. Prephenate + NAD+ <=> 3-(4-Hydroxyphenyl)pyruvate + CO2 + NADH + H+ (R01728, EC 1.3.1.12). Catalysed by prephenate dehydrogenase: tyrA (stu0642).
Phosphatidate <=> CDP-diacylglycerol. CTP + Phosphatidate <=> Diphosphate + CDP-diacylglycerol (R01799, EC 2.7.7.41). Catalysed by phosphatidate cytidylyltransferase: cdsA (stu0198).
L-Arogenate <=> L-Phenylalanine. L-Arogenate <=> L-Phenylalanine + H2O + CO2 (R00691, EC 4.2.1.51). Catalysed by prephenate dehydratase: pheA.
D-Ribose 5-phosphate <=> 5-Phospho-alpha-D-ribose 1-diphosphate. ATP + D-Ribose 5-phosphate <=> AMP + 5-Phospho-alpha-D-ribose 1-diphosphate (R01049, EC 2.7.6.1). Catalysed by ribose-phosphate pyrophosphokinase: prsA1 (stu0023), prsA2 (stu1460).
2-Oxoadipate <=> Glutaryl-CoA. 2-Oxoadipate + CoA + NAD+ <=> Glutaryl-CoA + CO2 + NADH + H+ (R01933, EC 1.2.1.-). Catalysed by dihydrolipoyl dehydrogenase: acoL.
Malonyl-[acyl-carrier protein] + Hexadecanoyl-[acp] <=> 3-Oxostearoyl-[acp]. Hexadecanoyl-[acp] + Malonyl-[acyl-carrier protein] <=> 3-Oxostearoyl-[acp] + Acyl-carrier protein + CO2 (R07762, EC 2.3.1.179). Catalysed by 3-oxoacyl-[acyl-carrier-protein] synthase II: fabF.
3-Oxostearoyl-[acp] <=> (3R)-3-Hydroxyoctadecanoyl-[acyl-carrier protein]. 3-Oxostearoyl-[acp] + NADPH + H+ <=> (3R)-3-Hydroxyoctadecanoyl-[acyl-carrier protein] + NADP+ (R07763, EC 1.1.1.100). Catalysed by 3-oxoacyl-[acyl-carrier protein] reductase: fabG.
(3R)-3-Hydroxyoctadecanoyl-[acyl-carrier protein] <=> (2E)-Octadecenoyl-[acp]. (3R)-3-Hydroxyoctadecanoyl-[acyl-carrier protein] <=> (2E)-Octadecenoyl-[acp] + H2O (R07764, EC 2.3.1.-, 4.2.1.-). Catalysed by 3-hydroxyacyl-[acyl-carrier-protein] dehydratase: fabZ.
(2E)-Octadecenoyl-[acp] <=> Octadecanoyl-[acyl-carrier protein]. (2E)-Octadecenoyl-[acp] + NADH + H+ <=> Octadecanoyl-[acyl-carrier protein] + NAD+ (R07765, EC 1.3.1.9). Catalysed by enoyl-[acyl-carrier protein] reductase II: fabK.
Octanoic acid <=> [Lipoyl-carrier protein E2]-N6-octanoyl-L-lysine. ATP + Octanoic acid + Lipoyl-carrier protein E2 <=> [Lipoyl-carrier protein E2]-N6-octanoyl-L-lysine + AMP + Diphosphate (R12429, EC 6.3.1.20). Catalysed by lipoate---protein ligase: lplA (stu1009).
Retinol <=> Retinal. Retinol + NAD+ <=> Retinal + NADH + H+ (R02124, EC 1.1.1.1). Catalysed by alcohol dehydrogenase: stu0882.
CoA <=> Acyl-carrier protein. CoA + Apo-[acyl-carrier protein] <=> Adenosine 3',5'-bisphosphate + Acyl-carrier protein (R01625, EC 2.7.8.7). Catalysed by holo-[acyl-carrier protein] synthase: acpS (stu1727).
Propanoyl-CoA <=> Propanoyl phosphate. Propanoyl-CoA + Orthophosphate <=> Propanoyl phosphate + CoA (R00921, EC 2.3.1.8). Catalysed by phosphate acetyltransferase: pta.
L-Glutamate <=> L-Glutamine. L-Glutamine + H2O <=> L-Glutamate + Ammonia (R00256, EC 6.3.5.5). Catalysed by carbamoyl-phosphate synthase large subunit: carB; carbamoyl-phosphate synthase small subunit: carA.
2-Oxoglutaramate <=> 2-Oxoglutarate. 2-Oxoglutaramate + H2O <=> 2-Oxoglutarate + Ammonia (R00269, EC 3.5.1.3). Catalysed by omega-amidase: stu0462.
L-Glutamate <=> D-Glutamate (R00260, EC 5.1.1.3). Catalysed by glutamate racemase: glr (stu0255).
Pyridoxine <=> Pyridoxine phosphate. ATP + Pyridoxine <=> ADP + Pyridoxine phosphate (R01909, EC 2.7.1.35). Catalysed by pyridoxine kinase: thiD (stu0123), pdxK (stu1284).
Acetyl phosphate <=> Acetate. Acetyl phosphate + H2O <=> Acetate + Orthophosphate (R00317, EC 3.6.1.7). Catalysed by acylphosphatase: acyP (stu0246).
Pyruvate <=> Acetyl-CoA. Pyruvate + CoA + NAD+ <=> Acetyl-CoA + CO2 + NADH + H+ (R00209, EC 1.2.1.104). Catalysed by pyruvate dehydrogenase E1 component subunit alpha: acoA (stu1051); pyruvate dehydrogenase E1 component subunit beta: acoB (stu1050); dihydrolipoyl dehydrogenase: acoL; pyruvate dehydrogenase E2 component (dihydrolipoyllysine-residue acetyltransferase): acoC (stu1049).
Pyruvate <=> Acetyl-CoA. Acetyl-CoA + Formate <=> CoA + Pyruvate (R00212, EC 2.3.1.54). Catalysed by formate C-acetyltransferase: pfl (stu1657).
Pyruvate <=> (S)-Lactate. (S)-Lactate + NAD+ <=> Pyruvate + NADH + H+ (R00703, EC 1.1.1.27). Catalysed by L-lactate dehydrogenase: hdhL (stu0644), ldh (stu1280).
Pyruvate <=> L-Cysteine. L-Cysteine + H2O <=> Hydrogen sulfide + Pyruvate + Ammonia (R00782, EC 4.4.1.13). Catalysed by cysteine-S-conjugate beta-lyase: metB2; cysteine-S-conjugate beta-lyase: stu0353.
L-Cystine <=> Thiocysteine. L-Cystine + H2O <=> Pyruvate + Ammonia + Thiocysteine (R02408, EC 4.4.1.13). Catalysed by cysteine-S-conjugate beta-lyase: metB2; cysteine-S-conjugate beta-lyase: stu0353.
D-Alanine <=> D-Alanyl-D-alanine. ATP + 2 D-Alanine <=> ADP + Orthophosphate + D-Alanyl-D-alanine (R01150, EC 6.3.2.4). Catalysed by D-alanine-D-alanine ligase: ddlA (stu1583).
D-Alanine <=> O-D-Alanyl-poly(ribitol phosphate). ATP + D-Alanine + Poly(ribitol phosphate) <=> AMP + Diphosphate + O-D-Alanyl-poly(ribitol phosphate) (R02718, EC 6.1.1.13). Catalysed by D-alanine--poly(phosphoribitol) ligase subunit 1: dltA (stu0761); D-alanine--poly(phosphoribitol) ligase subunit 2: dltC (stu0763).
L-Cysteine + [Enzyme]-cysteine <=> [Enzyme]-S-sulfanylcysteine. [Enzyme]-cysteine + L-Cysteine <=> [Enzyme]-S-sulfanylcysteine + L-Alanine (R07460, EC 2.8.1.7). Catalysed by cysteine desulfurase: nifS2 (stu0411), nifS3 (stu1461).
Phosphoenolpyruvate <=> Pyruvate. Nucleoside triphosphate + Pyruvate <=> NDP + Phosphoenolpyruvate (R02320, EC 2.7.1.40). Catalysed by pyruvate kinase: pyk.
2-Oxoglutarate <=> Succinyl-CoA. 2-Oxoglutarate + CoA + NAD+ <=> Succinyl-CoA + CO2 + NADH + H+ (R08549, EC 1.2.1.105). Catalysed by dihydrolipoyl dehydrogenase: acoL.
2-Hydroxy-6-oxoocta-2,4,7-trienoate <=> 3-Vinylcatechol. 3-Vinylcatechol + Oxygen <=> 2-Hydroxy-6-oxoocta-2,4,7-trienoate (R05404, EC 1.13.11.2). Catalysed by catechol 2,3-dioxygenase: stu1365.
GTP <=> Guanosine 3'-diphosphate 5'-triphosphate. ATP + GTP <=> AMP + Guanosine 3'-diphosphate 5'-triphosphate (R00429, EC 2.7.6.5). Catalysed by GTP diphosphokinase / guanosine-3',5'-bis(diphosphate) 3'-diphosphatase: relA (stu0145); GTP pyrophosphokinase: stu1459.
Guanosine 3',5'-bis(diphosphate) <=> GDP. Guanosine 3',5'-bis(diphosphate) + H2O <=> GDP + Diphosphate (R00336, EC 3.1.7.2). Catalysed by GTP diphosphokinase / guanosine-3',5'-bis(diphosphate) 3'-diphosphatase: relA.
GDP <=> GTP. GTP + Pyruvate <=> GDP + Phosphoenolpyruvate (R00430, EC 2.7.1.40). Catalysed by pyruvate kinase: pyk.
Guanine <=> GMP. GMP + Diphosphate <=> Guanine + 5-Phospho-alpha-D-ribose 1-diphosphate (R01229, EC 2.4.2.22, 2.4.2.8). Catalysed by hypoxanthine phosphoribosyltransferase: hpt (stu0011); xanthine phosphoribosyltransferase: stu1338.
Xanthine <=> Xanthosine 5'-phosphate. Xanthosine 5'-phosphate + Diphosphate <=> Xanthine + 5-Phospho-alpha-D-ribose 1-diphosphate (R02142, EC 2.4.2.22, 2.4.2.8). Catalysed by hypoxanthine phosphoribosyltransferase: hpt; xanthine phosphoribosyltransferase: stu1338.
Xanthosine 5'-phosphate <=> Xanthosine. Xanthosine 5'-phosphate + H2O <=> Xanthosine + Orthophosphate (R02719, EC 3.1.3.5). Catalysed by 5'-nucleotidase / UDP-sugar diphosphatase: stu0979.
Xanthosine <=> Xanthine. Xanthosine + Orthophosphate <=> Xanthine + alpha-D-Ribose 1-phosphate (R02297, EC 2.4.2.1). Catalysed by purine-nucleoside phosphorylase: punA; purine-nucleoside phosphorylase: deoD.
dGTP <=> dGMP. dGTP + H2O <=> dGMP + Diphosphate (R01855, EC 3.6.1.-). Catalysed by XTP/dITP diphosphohydrolase: stu0256.
Deoxyguanosine <=> dGMP. dGMP + H2O <=> Deoxyguanosine + Orthophosphate (R01968, EC 3.1.3.5). Catalysed by 5'-nucleotidase / UDP-sugar diphosphatase: stu0979.
Deoxyguanosine <=> Guanine. Deoxyguanosine + Orthophosphate <=> Guanine + 2-Deoxy-D-ribose 1-phosphate (R01969, EC 2.4.2.1). Catalysed by purine-nucleoside phosphorylase: punA; purine-nucleoside phosphorylase: deoD.
GTP <=> dGTP. GTP + Formate <=> dGTP + CO2 + H2O (R11633, EC 1.1.98.6). Catalysed by ribonucleoside-triphosphate reductase (formate): nrdD (stu1963).
Dihydrofolate <=> Folate. Dihydrofolate + NAD+ <=> Folate + NADH + H+ (R02235, EC 1.5.1.3). Catalysed by dihydrofolate reductase: folA.
Folate <=> Tetrahydrofolate. Tetrahydrofolate + 2 NAD+ <=> Folate + 2 NADH + 2 H+ (R00937, EC 1.5.1.3). Catalysed by dihydrofolate reductase: folA.
Folinic acid <=> 5,10-Methenyltetrahydrofolate. ATP + Folinic acid + H+ <=> ADP + Orthophosphate + 5,10-Methenyltetrahydrofolate (R02301, EC 6.3.3.2). Catalysed by 5-formyltetrahydrofolate cyclo-ligase: stu1837.
Tetrahydrofolate <=> 10-Formyltetrahydrofolate. L-Methionyl-tRNA + 10-Formyltetrahydrofolate <=> Tetrahydrofolate + N-Formylmethionyl-tRNA (R03940, EC 2.1.2.9). Catalysed by methionyl-tRNA formyltransferase: fmt (stu1428).
Tetrahydrofolate <=> 5,10-Methenyltetrahydrofolate. 5'-Phosphoribosylglycinamide + 5,10-Methenyltetrahydrofolate + H2O <=> 5'-Phosphoribosyl-N-formylglycinamide + Tetrahydrofolate (R04326, EC 2.1.2.2). Catalysed by phosphoribosylglycinamide formyltransferase 1: purN.
Folate <=> Tetrahydrofolate. Tetrahydrofolate + 2 NADP+ <=> Folate + 2 NADPH + 2 H+ (R00940, EC 1.5.1.3). Catalysed by dihydrofolate reductase: folA.
Dihydrofolate <=> Folate. Dihydrofolate + NADP+ <=> Folate + NADPH + H+ (R02236, EC 1.5.1.3). Catalysed by dihydrofolate reductase: folA.
L-Methionine <=> Methanethiol. O-Acetyl-L-homoserine + Methanethiol <=> L-Methionine + Acetate (R00651, EC 2.5.1.49). Catalysed by O-acetylhomoserine (thiol)-lyase: cysD (stu0987).
Thiosulfate <=> Sulfite. Thiosulfate + Cyanide ion <=> Sulfite + Thiocyanate (R01931, EC 2.8.1.1). Catalysed by thiosulfate sulfurtransferase: stu0907.
Adenosine <=> Adenine. Adenosine + Orthophosphate <=> Adenine + alpha-D-Ribose 1-phosphate (R01561, EC 2.4.2.1). Catalysed by purine-nucleoside phosphorylase: punA; purine-nucleoside phosphorylase: deoD.
AMP <=> Adenine. AMP + Diphosphate <=> Adenine + 5-Phospho-alpha-D-ribose 1-diphosphate (R00190, EC 2.4.2.7). Catalysed by adenine phosphoribosyltransferase: apt (stu1223).
dATP <=> dADP. dATP + Pyruvate <=> dADP + Phosphoenolpyruvate (R01138, EC 2.7.1.40). Catalysed by pyruvate kinase: pyk.
dADP <=> dAMP. ATP + dAMP <=> ADP + dADP (R01547, EC 2.7.4.3). Catalysed by adenylate kinase: adk.
dAMP <=> Deoxyadenosine. dAMP + H2O <=> Deoxyadenosine + Orthophosphate (R02088, EC 3.1.3.5). Catalysed by 5'-nucleotidase / UDP-sugar diphosphatase: stu0979.
Deoxyadenosine <=> Deoxyinosine. Deoxyadenosine + H2O <=> Deoxyinosine + Ammonia (R02556, EC 3.5.4.4). Catalysed by adenosine deaminase: add.
Deoxyadenosine <=> Adenine. Deoxyadenosine + Orthophosphate <=> Adenine + 2-Deoxy-D-ribose 1-phosphate (R02557, EC 2.4.2.1). Catalysed by purine-nucleoside phosphorylase: punA; purine-nucleoside phosphorylase: deoD.
ATP <=> dATP. ATP + Formate <=> dATP + CO2 + H2O (R11634, EC 1.1.98.6). Catalysed by ribonucleoside-triphosphate reductase (formate): nrdD.
L-Methionine <=> L-Methionine S-oxide. L-Methionine + Thioredoxin disulfide + H2O <=> L-Methionine S-oxide + Thioredoxin (R02025, EC 1.8.4.14). Catalysed by L-methionine (R)-S-oxide reductase: stu1175.
1-(5'-Phosphoribosyl)-5-amino-4-imidazolecarboxamide <=> 5-Amino-4-imidazolecarboxyamide. 1-(5'-Phosphoribosyl)-5-amino-4-imidazolecarboxamide + Diphosphate <=> 5-Amino-4-imidazolecarboxyamide + 5-Phospho-alpha-D-ribose 1-diphosphate (R04378, EC 2.4.2.7). Catalysed by adenine phosphoribosyltransferase: apt.
Hypoxanthine <=> Deoxyinosine. Deoxyinosine + Orthophosphate <=> Hypoxanthine + 2-Deoxy-D-ribose 1-phosphate (R02748, EC 2.4.2.1). Catalysed by purine-nucleoside phosphorylase: punA; purine-nucleoside phosphorylase: deoD.
IMP <=> Hypoxanthine. IMP + Diphosphate <=> Hypoxanthine + 5-Phospho-alpha-D-ribose 1-diphosphate (R01132, EC 2.4.2.8). Catalysed by hypoxanthine phosphoribosyltransferase: hpt.
Dimethylallyl diphosphate <=> tRNA containing 6-isopentenyladenosine. Dimethylallyl diphosphate + tRNA adenine <=> Diphosphate + tRNA containing 6-isopentenyladenosine (R01122, EC 2.5.1.75). Catalysed by tRNA dimethylallyltransferase: miaA (stu1177).
3-Methyl-2-oxobutanoic acid <=> L-Valine. L-Valine + Pyruvate <=> 3-Methyl-2-oxobutanoic acid + L-Alanine (R01215, EC 2.6.1.66). Catalysed by alanine-synthesizing transaminase: aspC2.
2-Oxobutanoate <=> Propanoyl-CoA. 2-Oxobutanoate + CoA <=> Propanoyl-CoA + Formate (R06987, EC 2.3.1.54). Catalysed by formate C-acetyltransferase: pfl.
D-Fructose <=> D-Fructose 6-phosphate. ATP + D-Fructose <=> ADP + D-Fructose 6-phosphate (R00760, EC 2.7.1.4). Catalysed by fructokinase: scrK (stu1733).
D-Fructose 1-phosphate <=> Glycerone phosphate. D-Fructose 1-phosphate <=> Glycerone phosphate + D-Glyceraldehyde (R02568, EC 4.1.2.13). Catalysed by fructose-bisphosphate aldolase, class II: fba.
D-Fructose 1-phosphate <=> D-Fructose 1,6-bisphosphate. ATP + D-Fructose 1-phosphate <=> ADP + D-Fructose 1,6-bisphosphate (R13203, EC 2.7.1.56). Catalysed by 1-phosphofructokinase: fruB (stu0400).
D-Mannose <=> D-Mannose 6-phosphate. Protein N(pi)-phospho-L-histidine + D-Mannose <=> Protein histidine + D-Mannose 6-phosphate (R02630, EC 2.7.1.191). Catalysed by mannose PTS system EIIAB component: manL (stu0333); mannose PTS system EIIC component: manM (stu0332); mannose PTS system EIID component: manN (stu0331).
alpha-D-Glucose <=> beta-D-Glucose (R01602, EC 5.1.3.3). Catalysed by aldose 1-epimerase: galM.
beta-D-Glucose <=> beta-D-Glucose 6-phosphate. ATP + beta-D-Glucose <=> ADP + beta-D-Glucose 6-phosphate (R01600, EC 2.7.1.2). Catalysed by glucokinase: glcK.
alpha-D-Glucose 6-phosphate <=> alpha-D-Glucose. Protein N(pi)-phospho-L-histidine + D-Glucose <=> Protein histidine + alpha-D-Glucose 6-phosphate (R02738, EC 2.7.1.199). Catalysed by sugar PTS system EIIA component: stu0192.
CMP <=> Cytidine. CMP + H2O <=> Cytidine + Orthophosphate (R00511, EC 3.1.3.5, 3.1.3.-). Catalysed by 5'-nucleotidase / UDP-sugar diphosphatase: stu0979; pyrimidine 5'-nucleotidase: stu1307.
Cytidine <=> Uridine. Cytidine + H2O <=> Uridine + Ammonia (R01878, EC 3.5.4.5). Catalysed by cytidine deaminase: cdd (stu0807).
Cytidine <=> Cytosine. Cytidine + Orthophosphate <=> Cytosine + alpha-D-Ribose 1-phosphate (R02296, EC 2.4.2.2). Catalysed by pyrimidine-nucleoside phosphorylase: stu0801, stu0802, stu0803, stu0804.
CMP <=> Cytidine. ATP + Cytidine <=> ADP + CMP (R00513, EC 2.7.1.48). Catalysed by uridine kinase: udk (stu1260).
CMP <=> Cytidine. UTP + Cytidine <=> UDP + CMP (R00516). Catalysed by uridine kinase: udk.
CMP <=> Cytidine. GTP + Cytidine <=> GDP + CMP (R00517, EC 2.7.1.48). Catalysed by uridine kinase: udk.
CMP <=> Cytidine. dATP + Cytidine <=> dADP + CMP (R01548). Catalysed by uridine kinase: udk.
CMP <=> Cytidine. dGTP + Cytidine <=> dGDP + CMP (R02091). Catalysed by uridine kinase: udk.
CMP <=> Cytidine. dCTP + Cytidine <=> dCDP + CMP (R02371). Catalysed by uridine kinase: udk.
CMP <=> Cytidine. dUTP + Cytidine <=> dUDP + CMP (R02372). Catalysed by uridine kinase: udk.
CDP <=> CMP. ATP + CMP <=> ADP + CDP (R00512, EC 2.7.4.25). Catalysed by CMP/dCMP kinase: cmk (stu1135).
dUDP <=> dUMP. ATP + dUMP <=> ADP + dUDP (R02098, EC 2.7.4.9). Catalysed by dTMP kinase: tmk.
dUMP <=> dCMP. dCMP + H2O <=> dUMP + Ammonia (R01663, EC 3.5.4.12). Catalysed by dCMP deaminase: comEB (stu1741).
dUTP <=> UTP. UTP + Formate <=> dUTP + CO2 + H2O (R11635, EC 1.1.98.6). Catalysed by ribonucleoside-triphosphate reductase (formate): nrdD.
CTP <=> dCTP. CTP + Formate <=> dCTP + CO2 + H2O (R11636, EC 1.1.98.6). Catalysed by ribonucleoside-triphosphate reductase (formate): nrdD.
L-Serine <=> Dehydroalanine. L-Serine <=> Dehydroalanine + H2O (R00590, EC 4.3.1.17). Catalysed by L-serine dehydratase: sdaB, sdaA.
L-Serine <=> 5,10-Methylenetetrahydromethanopterin. L-Serine + 5,6,7,8-Tetrahydromethanopterin <=> 5,10-Methylenetetrahydromethanopterin + Glycine + H2O (R09099, EC 2.1.2.1). Catalysed by glycine hydroxymethyltransferase: glyA.
Hydroxyproline <=> L-1-Pyrroline-3-hydroxy-5-carboxylate. Hydroxyproline + NAD+ <=> L-1-Pyrroline-3-hydroxy-5-carboxylate + NADH + H+ (R03291, EC 1.5.1.2). Catalysed by pyrroline-5-carboxylate reductase: proC.
Hydroxyproline <=> L-1-Pyrroline-3-hydroxy-5-carboxylate. Hydroxyproline + NADP+ <=> L-1-Pyrroline-3-hydroxy-5-carboxylate + NADPH + H+ (R03293, EC 1.5.1.2). Catalysed by pyrroline-5-carboxylate reductase: proC.
alpha-D-Ribose 1-phosphate <=> D-Ribose 5-phosphate (R01057, EC 5.4.2.2, 5.4.2.7). Catalysed by phosphoglucomutase: pgmA; phosphopentomutase: deoB (stu1120).
UMP <=> Uridine. UMP + H2O <=> Uridine + Orthophosphate (R00963, EC 3.1.3.5, 3.1.3.-). Catalysed by 5'-nucleotidase / UDP-sugar diphosphatase: stu0979; pyrimidine 5'-nucleotidase: stu1307.
UMP <=> Uracil. UMP + Diphosphate <=> Uracil + 5-Phospho-alpha-D-ribose 1-diphosphate (R00966, EC 2.4.2.9). Catalysed by uracil phosphoribosyltransferase: upp (stu0355); pyrimidine operon attenuation protein / uracil phosphoribosyltransferase: pyrR (stu0523).
UMP <=> Uridine. UTP + Uridine <=> UDP + UMP (R00967). Catalysed by uridine kinase: udk.
UMP <=> Uridine. GTP + Uridine <=> GDP + UMP (R00968, EC 2.7.1.48). Catalysed by uridine kinase: udk.
UMP <=> Uridine. ITP + Uridine <=> IDP + UMP (R00970). Catalysed by uridine kinase: udk.
UMP <=> Uridine. dGTP + Uridine <=> dGDP + UMP (R01880). Catalysed by uridine kinase: udk.
UMP <=> Uridine. dTTP + Uridine <=> dTDP + UMP (R02097). Catalysed by uridine kinase: udk.
UMP <=> Uridine. dCTP + Uridine <=> dCDP + UMP (R02327). Catalysed by uridine kinase: udk.
UMP <=> Uridine. dUTP + Uridine <=> dUDP + UMP (R02332). Catalysed by uridine kinase: udk.
Thiamin diphosphate <=> Thiamin monophosphate. Thiamin diphosphate + H2O <=> Thiamin monophosphate + Orthophosphate (R00615, EC 3.6.1.-). Catalysed by ribosome biogenesis GTPase / thiamine phosphate phosphatase: stu1798.
Thiamin diphosphate <=> Thiamin triphosphate. Thiamin diphosphate + ADP <=> Thiamin triphosphate + AMP (R11319, EC 2.7.4.3). Catalysed by adenylate kinase: adk.
Inositol 1-phosphate <=> myo-Inositol. Inositol 1-phosphate + H2O <=> myo-Inositol + Orthophosphate (R01185, EC 3.1.3.25). Catalysed by myo-inositol-1(or 4)-monophosphatase: suhB.
L-Homocysteine <=> L-Methionine. S-Methyl-L-methionine + L-Homocysteine <=> 2 L-Methionine (R11063, EC 2.1.1.10). Catalysed by homocysteine S-methyltransferase: mmuM (stu0584).
UDP-N-acetylmuramoyl-L-alanyl-gamma-D-glutamyl-meso-2,6-diaminopimelate <=> UDP-N-acetylmuramoyl-L-alanyl-D-glutamyl-6-carboxy-L-lysyl-D-alanyl-D-alanine. ATP + UDP-N-acetylmuramoyl-L-alanyl-gamma-D-glutamyl-meso-2,6-diaminopimelate + D-Alanyl-D-alanine <=> ADP + Orthophosphate + UDP-N-acetylmuramoyl-L-alanyl-D-glutamyl-6-carboxy-L-lysyl-D-alanyl-D-alanine (R04617, EC 6.3.2.10). Catalysed by UDP-N-acetylmuramoyl-tripeptide--D-alanyl-D-alanine ligase: murF (stu1576).
UDP-N-acetylmuramoyl-L-alanyl-D-glutamyl-6-carboxy-L-lysyl-D-alanyl-D-alanine <=> Undecaprenyl-diphospho-N-acetylmuramoyl-L-alanyl-D-glutamyl-meso-2,6-diaminopimeloyl-D-alanyl-D-alanine. UDP-N-acetylmuramoyl-L-alanyl-D-glutamyl-6-carboxy-L-lysyl-D-alanyl-D-alanine + di-trans,poly-cis-Undecaprenyl phosphate <=> UMP + Undecaprenyl-diphospho-N-acetylmuramoyl-L-alanyl-D-glutamyl-meso-2,6-diaminopimeloyl-D-alanyl-D-alanine (R05630, EC 2.7.8.13). Catalysed by phospho-N-acetylmuramoyl-pentapeptide-transferase: mraY (stu1700).
Undecaprenyl-diphospho-N-acetylmuramoyl-L-alanyl-D-glutamyl-meso-2,6-diaminopimeloyl-D-alanyl-D-alanine <=> Undecaprenyl-diphospho-N-acetylmuramoyl-(N-acetylglucosamine)-L-alanyl-D-glutamyl-meso-2,6-diaminopimeloyl-D-alanyl-D-alanine. Undecaprenyl-diphospho-N-acetylmuramoyl-L-alanyl-D-glutamyl-meso-2,6-diaminopimeloyl-D-alanyl-D-alanine + UDP-N-acetyl-alpha-D-glucosamine <=> Undecaprenyl-diphospho-N-acetylmuramoyl-(N-acetylglucosamine)-L-alanyl-D-glutamyl-meso-2,6-diaminopimeloyl-D-alanyl-D-alanine + UDP (R05032, EC 2.4.1.227). Catalysed by UDP-N-acetylglucosamine--N-acetylmuramyl-(pentapeptide) pyrophosphoryl-undecaprenol N-acetylglucosamine transferase: murG (stu0732).
Sucrose <=> D-Glucose + D-Fructose. Sucrose + H2O <=> D-Fructose + D-Glucose (R00801, EC 3.2.1.26). Catalysed by beta-fructofuranosidase: scrB (stu1735).
O-Succinyl-L-homoserine <=> 2-Oxobutanoate. O-Succinyl-L-homoserine + H2O <=> 2-Oxobutanoate + Succinate + Ammonia (R00999, EC 2.5.1.48). Catalysed by cystathionine gamma-synthase: metB1.
O-Succinyl-L-homoserine <=> L-Homocysteine. O-Succinyl-L-homoserine + Hydrogen sulfide <=> L-Homocysteine + Succinate (R01288, EC 2.5.1.48). Catalysed by cystathionine gamma-synthase: metB1.
Nicotinate D-ribonucleotide <=> Nicotinate. Nicotinate D-ribonucleotide + Diphosphate + ADP + Orthophosphate <=> Nicotinate + 5-Phospho-alpha-D-ribose 1-diphosphate + ATP + H2O + H+ (R01724, EC 6.3.4.21). Catalysed by nicotinate phosphoribosyltransferase: pncB (stu0226).
Nicotinate D-ribonucleotide <=> Nicotinate D-ribonucleoside. Nicotinate D-ribonucleotide + H2O <=> Nicotinate D-ribonucleoside + Orthophosphate (R03346, EC 3.1.3.5). Catalysed by 5'-nucleotidase / UDP-sugar diphosphatase: stu0979.
Nicotinate D-ribonucleoside <=> Nicotinate. Nicotinate D-ribonucleoside + Orthophosphate <=> Nicotinate + alpha-D-Ribose 1-phosphate + H+ (R02295, EC 2.4.2.1). Catalysed by purine-nucleoside phosphorylase: punA; purine-nucleoside phosphorylase: deoD.
